Achromobacter xylosoxidans GCA_001299035.1 (cristalzucsd/Achromobacter_xylosoxidans): Reactions with no subsystem
Organism: Achromobacter xylosoxidans
19 reactions and 9 genes.

- 2 H+ + 2 Superoxide anion → O2 + Hydrogen peroxide in the periplasm. Superoxide dismutase (EC 1.15.1.1), encoded by G_CUJ73909__46__1 or G_CUJ73909__46__1 or G_CUI38415__46__1 or G_CUI82150__46__1.
- Protein disulfide isomerase II (oxidized) + 2 Reduced glutathione → Protein disulfide isomerase II (reduced) + Oxidized glutathione in the periplasm. DsbC:glutathione thiotransferase, encoded by G_CUJ23404__46__1.
- H+ + Hydrogen peroxide + NADH → NAD+ + 2 H2O in the cytoplasm. NADH peroxidase (EC 1.11.1.1), encoded by G_CUJ70323__46__1.
- H2O + L alanylglycine ⇌ L-Alanine + Glycine in the cytoplasm. Aminopeptidase, no gene assigned.
- 0.000714625 10-Formyltetrahydrofolate [cytoplasm] + 0.000714625 Pyridoxal 5'-phosphate [cytoplasm] + 0.000492846 Two disacharide linked murein units, tripeptide crosslinked tetrapeptide (A2pm->D-ala) (middle of chain) [periplasm] + 0.192098 L-Threonine [cytoplasm] + 0.000714625 Reduced glutathione [cytoplasm] + 0.000714625 Thiamine diphosphate [cytoplasm] + 0.000255337 Nickel [cytoplasm] + 0.000546247 Manganese [cytoplasm] + 2.24322e-05 Molybdopterin guanine dinucleotide [cytoplasm] + 0.000714625 Siroheme [cytoplasm] + 0.279582 L-Serine [cytoplasm] + 0.176177 CTP [cytoplasm] + 0.000894083 Acetyl-CoA [cytoplasm] + 0.237993 L-Arginine [cytoplasm] + 0.315858 L-Aspartate [cytoplasm] + 0.00109567 Two linked disacharide tripeptide murein units (uncrosslinked, middle of chain) [periplasm] + 0.000714625 5-Methyltetrahydrofolate [cytoplasm] + 0.00586762 NAD+ [cytoplasm] + 0.00685773 Magnesium [cytoplasm] + 0.438244 L-Methionine [cytoplasm] + 0.010287 Ammonium [cytoplasm] + 0.000714625 Chorismate [cytoplasm] + 0.000269566 Zinc [cytoplasm] + 0.000714625 Ubiquinol-8 [cytoplasm] + 0.550902 L-Tyrosine [cytoplasm] + 0.0116256 L-Cysteine [cytoplasm] + 0.000714625 S-Adenosyl-L-methionine [cytoplasm] + 0.280834 L-Tryptophan [cytoplasm] + 0.111063 L-Lysine [cytoplasm] + 75.4606 ATP [cytoplasm] + 0.000714625 5,6,7,8-Tetrahydrofolate [cytoplasm] + 0.0197853 DTTP [cytoplasm] + 0.126409 Phosphatidylethanolamine (dihexadecanoyl, n-C16:0) [periplasm] + 0.0303372 Phosphatidylglycerol (dihexadecanoyl, n-C16:0) [periplasm] + 0.302691 Glycogen [cytoplasm] + 0.0417704 DCTP [cytoplasm] + 0.00842653 Cardiolipin (tetrahexadecanoyl, n-C16:0) [periplasm] + 0.000282021 Cardiolipin (tetraoctadec-11-enoyl, n-C18:1) [periplasm] + 0.00423127 Phosphatidylethanolamine (dioctadec-11-enoyl, n-C18:1) [periplasm] + 1.97629e-05 Co2+ [cytoplasm] + 0.0834495 UTP [cytoplasm] + 0.154303 Potassium [cytoplasm] + 0.00530832 Fe2+ [cytoplasm] + 0.0197611 DATP [cytoplasm] + 0.00143246 NADP+ [cytoplasm] + 0.169985 L-Glutamate [cytoplasm] + 0.385286 L-Isoleucine [cytoplasm] + 0.000714625 Heme O [cytoplasm] + 0.00438347 Two linked disacharide tetrapeptide murein units (uncrosslinked, middle of chain) [periplasm] + 0.0839953 L-Glutamine [cytoplasm] + 0.00101551 Phosphatidylglycerol (dioctadec-11-enoyl, n-C18:1) [periplasm] + 0.00617235 Iron (Fe3+) [cytoplasm] + 2.24322e-05 Molybdopterin cytosine dinucleotide [cytoplasm] + 0.166992 L-Alanine [cytoplasm] + 0.537977 L-Phenylalanine [cytoplasm] + 0.000714625 5,10-Methylenetetrahydrofolate [cytoplasm] + 0.000560476 Copper [cytoplasm] + 0.000176253 Undecaprenyl diphosphate [cytoplasm] + 0.0152015 KDO(2)-lipid IV(A) [extracellular] + 70.457 H2O [cytoplasm] + 0.00411464 Calcium [cytoplasm] + 0.0813022 Glycine [cytoplasm] + 9.93425e-05 Malonyl CoA [cytoplasm] + 0.00443805 Two disacharide linked murein units, tetrapeptide corsslinked tetrapeptide (A2pm->D-ala) (middle of chain) [periplasm] + 0.00411464 Chloride [cytoplasm] + 0.00802618 Phosphatidylethanolamine (dihexadec-9enoyl, n-C16:1) [periplasm] + 0.00822014 L-Histidine [cytoplasm] + 2.05534e-05 [2Fe-2S] iron-sulfur cluster [cytoplasm] + 0.000714625 Riboflavin [cytoplasm] + 0.00192628 Phosphatidylglycerol (dihexadec-9-enoyl, n-C16:1) [periplasm] + 0.00342926 Sulfate [cytoplasm] + 0.106617 Putrescine [cytoplasm] + 0.17603 GTP [cytoplasm] + 6.4092e-06 Biotin [cytoplasm] + 0.000714625 Protoheme [cytoplasm] + 0.00107354 NADPH [cytoplasm] + 0.241178 L-Valine [cytoplasm] + 0.319096 L-Proline [cytoplasm] + 5.53361e-06 Molybdate [cytoplasm] + 0.000205534 [4Fe-4S] iron-sulfur cluster [cytoplasm] + 0.000144207 NADH [cytoplasm] + 0.00184585 CoA [cytoplasm] + 0.192098 L-Asparagine [cytoplasm] + 0.315858 L-Leucine [cytoplasm] + 0.00054824 Three disacharide linked murein units (tetrapeptide crosslinked tetrapeptide (A2pm->D-ala) & tetrapeptide corsslinked tetrapeptide (A2pm->D-ala)) (middle of chain) [periplasm] + 0.0417354 DGTP [cytoplasm] + 0.000714625 FAD [cytoplasm] + 0.000314051 Succinyl-CoA [cytoplasm] + 0.000535079 Cardiolipin (tetrahexadec-9-enoyl, n-C16:1) [periplasm] → 75.3772 H+ [cytoplasm] + 75.3772 ADP [cytoplasm] + 75.3741 Phosphate [cytoplasm] + 0.642056 Diphosphate [cytoplasm]. E. coli biomass objective function (iML1515) - core - with 75.37 GAM estimate, no gene assigned.
- H2O + Ala Gln ⇌ L-Glutamine + L-Alanine in the cytoplasm. Aminopeptidase, no gene assigned.
- H2O + Ala L glu L ⇌ L-Glutamate + L-Alanine in the cytoplasm. Aminopeptidase, no gene assigned.
- H2O + Ala His ⇌ L-Alanine + L-Histidine in the cytoplasm. Aminopeptidase, no gene assigned.
- H2O + Ala Leu ⇌ L-Alanine + L-Leucine in the cytoplasm. Aminopeptidase, no gene assigned.
- H2O + Ala L Thr L ⇌ L-Threonine + L-Alanine in the cytoplasm. Aminopeptidase, no gene assigned.
- H2O + Met L ala L ⇌ L-Methionine + L-Alanine in the cytoplasm. Aminopeptidase, no gene assigned.
- 0.000223 10-Formyltetrahydrofolate [cytoplasm] + 0.000223 Pyridoxal 5'-phosphate [cytoplasm] + 0.000605 Two disacharide linked murein units, tripeptide crosslinked tetrapeptide (A2pm->D-ala) (middle of chain) [periplasm] + 0.246506 L-Threonine [cytoplasm] + 0.000223 Adenosylcobalamin [cytoplasm] + 0.000223 Reduced glutathione [cytoplasm] + 0.000223 Thiamine diphosphate [cytoplasm] + 0.000307 Nickel [cytoplasm] + 0.000658 Manganese [cytoplasm] + 7e-06 Molybdopterin guanine dinucleotide [cytoplasm] + 0.000223 Siroheme [cytoplasm] + 0.209684 L-Serine [cytoplasm] + 0.129799 CTP [cytoplasm] + 0.000279 Acetyl-CoA [cytoplasm] + 0.28742 L-Arginine [cytoplasm] + 0.234232 L-Aspartate [cytoplasm] + 0.001345 Two linked disacharide tripeptide murein units (uncrosslinked, middle of chain) [periplasm] + 0.000223 5-Methyltetrahydrofolate [cytoplasm] + 0.001787 NAD+ [cytoplasm] + 0.008253 Magnesium [cytoplasm] + 0.149336 L-Methionine [cytoplasm] + 0.012379 Ammonium [cytoplasm] + 0.000223 Chorismate [cytoplasm] + 0.000324 Zinc [cytoplasm] + 0.000223 Ubiquinol-8 [cytoplasm] + 0.133993 L-Tyrosine [cytoplasm] + 0.088988 L-Cysteine [cytoplasm] + 0.000223 S-Adenosyl-L-methionine [cytoplasm] + 0.055234 L-Tryptophan [cytoplasm] + 0.333448 L-Lysine [cytoplasm] + 75.5522 ATP [cytoplasm] + 0.000223 5,6,7,8-Tetrahydrofolate [cytoplasm] + 0.024805 DTTP [cytoplasm] + 0.044164 Phosphatidylethanolamine (dihexadecanoyl, n-C16:0) [periplasm] + 0.010599 Phosphatidylglycerol (dihexadecanoyl, n-C16:0) [periplasm] + 0.154187 Glycogen [cytoplasm] + 0.025612 DCTP [cytoplasm] + 0.002944 Cardiolipin (tetrahexadecanoyl, n-C16:0) [periplasm] + 0.00118 Cardiolipin (tetraoctadec-11-enoyl, n-C18:1) [periplasm] + 0.008151 Core oligosaccharide lipid A [extracellular] + 0.017704 Phosphatidylethanolamine (dioctadec-11-enoyl, n-C18:1) [periplasm] + 2.4e-05 Co2+ [cytoplasm] + 0.140101 UTP [cytoplasm] + 0.18569 Potassium [cytoplasm] + 0.006388 Fe2+ [cytoplasm] + 0.024805 DATP [cytoplasm] + 0.000112 NADP+ [cytoplasm] + 0.255712 L-Glutamate [cytoplasm] + 0.006744 Spermidine [cytoplasm] + 0.282306 L-Isoleucine [cytoplasm] + 0.000223 Heme O [cytoplasm] + 0.005381 Two linked disacharide tetrapeptide murein units (uncrosslinked, middle of chain) [periplasm] + 0.255712 L-Glutamine [cytoplasm] + 0.004249 Phosphatidylglycerol (dioctadec-11-enoyl, n-C18:1) [periplasm] + 0.007428 Iron (Fe3+) [cytoplasm] + 7e-06 Molybdopterin cytosine dinucleotide [cytoplasm] + 0.499149 L-Alanine [cytoplasm] + 0.180021 L-Phenylalanine [cytoplasm] + 0.000223 5,10-Methylenetetrahydrofolate [cytoplasm] + 0.000223 2-Demethylmenaquinol 8 [cytoplasm] + 0.000674 Copper [cytoplasm] + 3e-06 Lipoate (protein bound) [cytoplasm] + 5.5e-05 Undecaprenyl diphosphate [cytoplasm] + 70.0288 H2O [cytoplasm] + 0.004952 Calcium [cytoplasm] + 0.595297 Glycine [cytoplasm] + 3.1e-05 Malonyl CoA [cytoplasm] + 0.005448 Two disacharide linked murein units, tetrapeptide corsslinked tetrapeptide (A2pm->D-ala) (middle of chain) [periplasm] + 0.000223 Menaquinol 8 [cytoplasm] + 0.004952 Chloride [cytoplasm] + 0.03435 Phosphatidylethanolamine (dihexadec-9enoyl, n-C16:1) [periplasm] + 0.092056 L-Histidine [cytoplasm] + 2.5e-05 [2Fe-2S] iron-sulfur cluster [cytoplasm] + 0.000223 Riboflavin [cytoplasm] + 0.008244 Phosphatidylglycerol (dihexadec-9-enoyl, n-C16:1) [periplasm] + 0.004126 Sulfate [cytoplasm] + 0.03327 Putrescine [cytoplasm] + 0.209121 GTP [cytoplasm] + 2e-06 Biotin [cytoplasm] + 0.000223 Protoheme [cytoplasm] + 0.000335 NADPH [cytoplasm] + 0.411184 L-Valine [cytoplasm] + 0.214798 L-Proline [cytoplasm] + 7e-06 Molybdate [cytoplasm] + 0.000248 [4Fe-4S] iron-sulfur cluster [cytoplasm] + 4.5e-05 NADH [cytoplasm] + 0.000168 CoA [cytoplasm] + 0.234232 L-Asparagine [cytoplasm] + 0.437778 L-Leucine [cytoplasm] + 0.000223 Enterochelin [cytoplasm] + 0.000673 Three disacharide linked murein units (tetrapeptide crosslinked tetrapeptide (A2pm->D-ala) & tetrapeptide corsslinked tetrapeptide (A2pm->D-ala)) (middle of chain) [periplasm] + 0.025612 DGTP [cytoplasm] + 0.000223 FAD [cytoplasm] + 9.8e-05 Succinyl-CoA [cytoplasm] + 0.00229 Cardiolipin (tetrahexadec-9-enoyl, n-C16:1) [periplasm] → 75.3772 H+ [cytoplasm] + 75.3772 ADP [cytoplasm] + 75.3732 Phosphate [cytoplasm] + 0.749831 Diphosphate [cytoplasm]. E. coli biomass objective function (iML1515) - WT - with 75.37 GAM estimate, no gene assigned.
- H2O + Gly Met ⇌ L-Methionine + Glycine in the cytoplasm. Aminopeptidase, no gene assigned.
- H2O + Gly Gln ⇌ L-Glutamine + Glycine in the cytoplasm. Aminopeptidase, no gene assigned.
- Fused thiol:disulfide interchange protein (oxidized) + Reduced thioredoxin → Fused thiol:disulfide interchange protein (reduced) + Oxidized thioredoxin in the cytoplasm. DsbD reductase, encoded by G_CUJ51935__46__1 and G_CUJ33834__46__1.
- 2 Reduced glutathione + Glutaredoxin (oxidized) → Glutaredoxin (reduced) + Oxidized glutathione in the cytoplasm. Glutaredoxin reductase (EC 1.8.4.2), encoded by G_CUJ33834__46__1.
- Periplasmic disulfide isomerase/thiol-disulphide oxidase (oxidized) + 2 Reduced glutathione → Oxidized glutathione + Periplasmic disulfide isomerase/thiol-disulphide oxidase (reduced) in the periplasm. DsbG:glutathione thiotransferase, encoded by G_CUI78499__46__1.
- Pyruvate + H+ + Hydroxylamine → H2O + Pyruvic oxime in the periplasm. Pyruvate oximation, spontaneous (no gene).
- O2 + Pyruvic oxime → Pyruvate + 2 H+ + Nitrite in the periplasm. Pyruvic oxime dioxygenase, encoded by G_CUJ58517__46__1.